One subsystem of flattened_model_test (manuelgloeckler/ncmw), a genome-scale metabolic model of an organism or community that the file does not name: 126 reactions and 15 genes.

reaction | equation | compartment | EC | gene rule | PMID
acetyl-CoA carboxylase | ATP_C10H16N5O13P3 + Acetyl-CoA_C23H38N7O17P3S + Bicarbonate_CH2O3 -> ADP_C10H15N5O10P2 + H+ + Phosphate_H3O4P + Malonyl-CoA_C24H33N7O19P3S | cytosol | - | FAEPRAA2165_03066 [iFap484_fbc2__G_FAEPRAA2165_03066] and FAEPRAA2165_03065 [iFap484_fbc2__G_FAEPRAA2165_03065] | -
Malonyl-CoA-ACP transacylase | acyl carrier protein_C11H21N2O7PRS + Malonyl-CoA_C24H33N7O19P3S <-> Coenzyme A_C21H36N7O16P3S + Malonyl-[acyl-carrier protein]_C14H22N2O10PRS | cytosol | - | FAEPRAA2165_01395 [iFap484_fbc2__G_FAEPRAA2165_01395] and FAEPRAA2165_02879 [iFap484_fbc2__G_FAEPRAA2165_02879] and FAEPRAA2165_03064 [iFap484_fbc2__G_FAEPRAA2165_03064] and FAEPRAA2165_03070 [iFap484_fbc2__G_FAEPRAA2165_03070] | -
Acetyl-CoA ACP transacylase | Acetyl-CoA_C23H38N7O17P3S + acyl carrier protein_C11H21N2O7PRS <-> Coenzyme A_C21H36N7O16P3S + Acetyl-ACP_C13H23N2O8PRS | cytosol | - | FAEPRAA2165_03067 [iFap484_fbc2__G_FAEPRAA2165_03067] | -
beta-ketoacyl-ACP synthase (2) | H+ + Acetyl-CoA_C23H38N7O17P3S + Malonyl-[acyl-carrier protein]_C14H22N2O10PRS -> CO2_CO2 + Coenzyme A_C21H36N7O16P3S + Acetoacetyl-ACP_C15H25N2O9PRS | cytosol | - | FAEPRAA2165_03072 [iFap484_fbc2__G_FAEPRAA2165_03072] and FAEPRAA2165_03067 [iFap484_fbc2__G_FAEPRAA2165_03067] | -
3-oxoacyl-[acyl-carrier-protein] reductase (n-C4:0) | H+ + NADPH_C21H30N7O17P3 + Acetoacetyl-ACP_C15H25N2O9PRS <-> NADP+_C21H28N7O17P3 + (3R)-3-Hydroxyacyl-[acyl-carrier protein]_C15H27N2O9PRS | cytosol | - | FAEPRAA2165_00678 [iFap484_fbc2__G_FAEPRAA2165_00678] and FAEPRAA2165_03071 [iFap484_fbc2__G_FAEPRAA2165_03071] | -
3-oxoacyl-[acyl-carrier-protein] reductase (n-C6:0) | H+ + NADPH_C21H30N7O17P3 + 3-Oxohexanoyl-[acyl-carrier protein]_C17H29N2O9PRS <-> NADP+_C21H28N7O17P3 + (R)-3-Hydroxyhexanoyl-[acyl-carrier protein]_C17H31N2O9PRS | cytosol | - | FAEPRAA2165_00678 [iFap484_fbc2__G_FAEPRAA2165_00678] and FAEPRAA2165_03071 [iFap484_fbc2__G_FAEPRAA2165_03071] | -
3-oxoacyl-[acyl-carrier-protein] reductase (n-C8:0) | H+ + NADPH_C21H30N7O17P3 + 3-Oxooctanoyl-[acyl-carrier protein]_C19H33N2O9PRS <-> NADP+_C21H28N7O17P3 + (R)-3-Hydroxyoctanoyl-[acyl-carrier protein]_C19H35N2O9PRS | cytosol | - | FAEPRAA2165_00678 [iFap484_fbc2__G_FAEPRAA2165_00678] and FAEPRAA2165_03071 [iFap484_fbc2__G_FAEPRAA2165_03071] | -
3-oxoacyl-[acyl-carrier-protein] reductase (n-C10:0) | H+ + NADPH_C21H30N7O17P3 + 3-Oxodecanoyl-[acyl-carrier protein]_C21H37N2O9PRS <-> NADP+_C21H28N7O17P3 + (R)-3-Hydroxydecanoyl-[acyl-carrier protein]_C21H39N2O9PRS | cytosol | - | FAEPRAA2165_00678 [iFap484_fbc2__G_FAEPRAA2165_00678] and FAEPRAA2165_03071 [iFap484_fbc2__G_FAEPRAA2165_03071] | -
3-oxoacyl-[acyl-carrier-protein] reductase (n-C12:0) | H+ + NADPH_C21H30N7O17P3 + 3-Oxododecanoyl-[acyl-carrier protein]_C23H41N2O9PRS <-> NADP+_C21H28N7O17P3 + (R)-3-Hydroxydodecanoyl-[acyl-carrier protein]_C23H43N2O9PRS | cytosol | - | FAEPRAA2165_00678 [iFap484_fbc2__G_FAEPRAA2165_00678] and FAEPRAA2165_03071 [iFap484_fbc2__G_FAEPRAA2165_03071] | -
3-oxoacyl-[acyl-carrier-protein] reductase (n-C14:0) | H+ + NADPH_C21H30N7O17P3 + 3-Oxotetradecanoyl-[acyl-carrier protein]_C25H45N2O9PRS <-> NADP+_C21H28N7O17P3 + (R)-3-Hydroxytetradecanoyl-[acyl-carrier protein]_C25H47N2O9PRS | cytosol | - | FAEPRAA2165_00678 [iFap484_fbc2__G_FAEPRAA2165_00678] and FAEPRAA2165_03071 [iFap484_fbc2__G_FAEPRAA2165_03071] | -
3-oxoacyl-[acyl-carrier-protein] reductase (n-C16:0) | H+ + NADPH_C21H30N7O17P3 + 3-Oxohexadecanoyl-[acyl-carrier protein]_C27H49N2O9PRS <-> NADP+_C21H28N7O17P3 + R-3-hydroxypalmitoyl-[acyl-carrier protein]_C27H51N2O9PRS | cytosol | - | FAEPRAA2165_00678 [iFap484_fbc2__G_FAEPRAA2165_00678] and FAEPRAA2165_03071 [iFap484_fbc2__G_FAEPRAA2165_03071] | -
3-oxoacyl-[acyl-carrier-protein] reductase (n-C18:0) | H+ + NADPH_C21H30N7O17P3 + 3-Oxooctadecanoyl-[acyl-carrier protein]_C29H53N2O9PRS <-> NADP+_C21H28N7O17P3 + (R)-3-Hydroxyoctadecanoyl-[acyl-carrier protein]_C29H55N2O9PRS | cytosol | - | FAEPRAA2165_00678 [iFap484_fbc2__G_FAEPRAA2165_00678] and FAEPRAA2165_03071 [iFap484_fbc2__G_FAEPRAA2165_03071] | -
3-hydroxyacyl-[acyl-carrier-protein] dehydratase (n-C18:0) | (R)-3-Hydroxyoctadecanoyl-[acyl-carrier protein]_C29H55N2O9PRS -> H2O_H2O + trans-octadec-2-enoyl-[acyl-carrier protein]_C29H53N2O8PRS | cytosol | - | FAEPRAA2165_03073 [iFap484_fbc2__G_FAEPRAA2165_03073] | -
enoyl-[acyl-carrier-protein] reductase (NADPH) (n-C18:0) | H+ + NADPH_C21H30N7O17P3 + trans-octadec-2-enoyl-[acyl-carrier protein]_C29H53N2O8PRS -> NADP+_C21H28N7O17P3 + Octadecanoyl-ACP (n-C18:0ACP)_C29H55N2O8PRS | cytosol | - | FAEPRAA2165_03068 [iFap484_fbc2__G_FAEPRAA2165_03068] | -
enoyl-[acyl-carrier-protein] reductase (NADH) (n-C18:0) | H+ + NADH_C21H29N7O14P2 + trans-octadec-2-enoyl-[acyl-carrier protein]_C29H53N2O8PRS -> NAD+_C21H27N7O14P2 + Octadecanoyl-ACP (n-C18:0ACP)_C29H55N2O8PRS | cytosol | - | FAEPRAA2165_03068 [iFap484_fbc2__G_FAEPRAA2165_03068] | -
3-hydroxyacyl-[acyl-carrier-protein] dehydratase (n-C16:0) | R-3-hydroxypalmitoyl-[acyl-carrier protein]_C27H51N2O9PRS -> H2O_H2O + trans-Hexadec-2-enoyl-[acyl-carrier protein]_C27H49N2O8PRS | cytosol | - | FAEPRAA2165_03073 [iFap484_fbc2__G_FAEPRAA2165_03073] | -
enoyl-[acyl-carrier-protein] reductase (NADPH) (n-C16:0) | H+ + NADPH_C21H30N7O17P3 + trans-Hexadec-2-enoyl-[acyl-carrier protein]_C27H49N2O8PRS -> NADP+_C21H28N7O17P3 + Palmitoyl-ACP (n-C16:0ACP)_C27H51N2O8PRS | cytosol | - | FAEPRAA2165_03068 [iFap484_fbc2__G_FAEPRAA2165_03068] | -
3-oxoacyl-[acyl-carrier-protein] synthase (n-C18:0) | H+ + Malonyl-[acyl-carrier protein]_C14H22N2O10PRS + Palmitoyl-ACP (n-C16:0ACP)_C27H51N2O8PRS -> CO2_CO2 + acyl carrier protein_C11H21N2O7PRS + 3-Oxooctadecanoyl-[acyl-carrier protein]_C29H53N2O9PRS | cytosol | - | FAEPRAA2165_03072 [iFap484_fbc2__G_FAEPRAA2165_03072] | -
enoyl-[acyl-carrier-protein] reductase (NADH) (n-C16:0) | H+ + NADH_C21H29N7O14P2 + trans-Hexadec-2-enoyl-[acyl-carrier protein]_C27H49N2O8PRS -> NAD+_C21H27N7O14P2 + Palmitoyl-ACP (n-C16:0ACP)_C27H51N2O8PRS | cytosol | - | FAEPRAA2165_03068 [iFap484_fbc2__G_FAEPRAA2165_03068] | -
3-hydroxyacyl-[acyl-carrier-protein] dehydratase (n-C14:0) | (R)-3-Hydroxytetradecanoyl-[acyl-carrier protein]_C25H47N2O9PRS -> H2O_H2O + trans-Tetradec-2-enoyl-[acyl-carrier protein]_C25H45N2O8PRS | cytosol | - | FAEPRAA2165_03073 [iFap484_fbc2__G_FAEPRAA2165_03073] | -
enoyl-[acyl-carrier-protein] reductase (NADPH) (n-C14:0) | H+ + NADPH_C21H30N7O17P3 + trans-Tetradec-2-enoyl-[acyl-carrier protein]_C25H45N2O8PRS -> NADP+_C21H28N7O17P3 + Myristoyl-ACP (n-C14:0ACP)_C25H47N2O8PRS | cytosol | - | FAEPRAA2165_03068 [iFap484_fbc2__G_FAEPRAA2165_03068] | -
3-oxoacyl-[acyl-carrier-protein] synthase (n-C16:0) | H+ + Malonyl-[acyl-carrier protein]_C14H22N2O10PRS + Myristoyl-ACP (n-C14:0ACP)_C25H47N2O8PRS -> CO2_CO2 + acyl carrier protein_C11H21N2O7PRS + 3-Oxohexadecanoyl-[acyl-carrier protein]_C27H49N2O9PRS | cytosol | - | FAEPRAA2165_03072 [iFap484_fbc2__G_FAEPRAA2165_03072] | -
enoyl-[acyl-carrier-protein] reductase (NADH) (n-C14:0) | H+ + NADH_C21H29N7O14P2 + trans-Tetradec-2-enoyl-[acyl-carrier protein]_C25H45N2O8PRS -> NAD+_C21H27N7O14P2 + Myristoyl-ACP (n-C14:0ACP)_C25H47N2O8PRS | cytosol | - | FAEPRAA2165_03068 [iFap484_fbc2__G_FAEPRAA2165_03068] | -
3-hydroxyacyl-[acyl-carrier-protein] dehydratase (n-C12:0) | (R)-3-Hydroxydodecanoyl-[acyl-carrier protein]_C23H43N2O9PRS -> H2O_H2O + trans-Dodec-2-enoyl-[acyl-carrier protein]_C23H41N2O8PRS | cytosol | - | FAEPRAA2165_03073 [iFap484_fbc2__G_FAEPRAA2165_03073] | -
enoyl-[acyl-carrier-protein] reductase (NADPH) (n-C12:0) | H+ + NADPH_C21H30N7O17P3 + trans-Dodec-2-enoyl-[acyl-carrier protein]_C23H41N2O8PRS -> NADP+_C21H28N7O17P3 + Dodecanoyl-ACP (n-C12:0ACP)_C23H43N2O8PRS | cytosol | - | FAEPRAA2165_03068 [iFap484_fbc2__G_FAEPRAA2165_03068] | -
3-oxoacyl-[acyl-carrier-protein] synthase (n-C14:0) | H+ + Malonyl-[acyl-carrier protein]_C14H22N2O10PRS + Dodecanoyl-ACP (n-C12:0ACP)_C23H43N2O8PRS -> CO2_CO2 + acyl carrier protein_C11H21N2O7PRS + 3-Oxotetradecanoyl-[acyl-carrier protein]_C25H45N2O9PRS | cytosol | - | FAEPRAA2165_03072 [iFap484_fbc2__G_FAEPRAA2165_03072] | -
enoyl-[acyl-carrier-protein] reductase (NADH) (n-C12:0) | H+ + NADH_C21H29N7O14P2 + trans-Dodec-2-enoyl-[acyl-carrier protein]_C23H41N2O8PRS -> NAD+_C21H27N7O14P2 + Dodecanoyl-ACP (n-C12:0ACP)_C23H43N2O8PRS | cytosol | - | FAEPRAA2165_03068 [iFap484_fbc2__G_FAEPRAA2165_03068] | -
3-hydroxyacyl-[acyl-carrier-protein] dehydratase (n-C10:0) | (R)-3-Hydroxydecanoyl-[acyl-carrier protein]_C21H39N2O9PRS -> H2O_H2O + trans-Dec-2-enoyl-[acyl-carrier protein]_C21H37N2O8PRS | cytosol | - | FAEPRAA2165_03073 [iFap484_fbc2__G_FAEPRAA2165_03073] | -
enoyl-[acyl-carrier-protein] reductase (NADPH) (n-C10:0) | H+ + NADPH_C21H30N7O17P3 + trans-Dec-2-enoyl-[acyl-carrier protein]_C21H37N2O8PRS -> NADP+_C21H28N7O17P3 + Decanoyl-ACP (n-C10:0ACP)_C21H39N2O8PRS | cytosol | - | FAEPRAA2165_03068 [iFap484_fbc2__G_FAEPRAA2165_03068] | -
3-oxoacyl-[acyl-carrier-protein] synthase (n-C12:0) | H+ + Malonyl-[acyl-carrier protein]_C14H22N2O10PRS + Decanoyl-ACP (n-C10:0ACP)_C21H39N2O8PRS -> CO2_CO2 + acyl carrier protein_C11H21N2O7PRS + 3-Oxododecanoyl-[acyl-carrier protein]_C23H41N2O9PRS | cytosol | - | FAEPRAA2165_03072 [iFap484_fbc2__G_FAEPRAA2165_03072] | -
enoyl-[acyl-carrier-protein] reductase (NADH) (n-C10:0) | H+ + NADH_C21H29N7O14P2 + trans-Dec-2-enoyl-[acyl-carrier protein]_C21H37N2O8PRS -> NAD+_C21H27N7O14P2 + Decanoyl-ACP (n-C10:0ACP)_C21H39N2O8PRS | cytosol | - | FAEPRAA2165_03068 [iFap484_fbc2__G_FAEPRAA2165_03068] | -
trans-2-decenoyl-ACP isomerase | trans-Dec-2-enoyl-[acyl-carrier protein]_C21H37N2O8PRS <-> cis-dec-3-enoyl-[acyl-carrier protein] (n-C10:1)_C21H37N2O8PRS | cytosol | - | FAEPRAA2165_03073 [iFap484_fbc2__G_FAEPRAA2165_03073] | -
3-oxoacyl-[acyl-carrier-protein] synthase (n-C12:1) | H+ + Malonyl-[acyl-carrier protein]_C14H22N2O10PRS + cis-dec-3-enoyl-[acyl-carrier protein] (n-C10:1)_C21H37N2O8PRS -> CO2_CO2 + acyl carrier protein_C11H21N2O7PRS + 3-oxo-cis-dodec-5-enoyl-[acyl-carrier protein]_C23H39N2O9PRS | cytosol | - | FAEPRAA2165_03072 [iFap484_fbc2__G_FAEPRAA2165_03072] | -
3-oxoacyl-[acyl-carrier-protein] reductase (n-C12:1) | H+ + NADPH_C21H30N7O17P3 + 3-oxo-cis-dodec-5-enoyl-[acyl-carrier protein]_C23H39N2O9PRS -> NADP+_C21H28N7O17P3 + (R)-3-hydroxy-cis-dodec-5-enoyl-[acyl-carrier protein]_C23H41N2O9PRS | cytosol | - | FAEPRAA2165_00678 [iFap484_fbc2__G_FAEPRAA2165_00678] and FAEPRAA2165_03071 [iFap484_fbc2__G_FAEPRAA2165_03071] | -
3-hydroxyacyl-[acyl-carrier-protein] dehydratase (n-C12:1) | (R)-3-hydroxy-cis-dodec-5-enoyl-[acyl-carrier protein]_C23H41N2O9PRS -> H2O_H2O + trans-3-cis-5-dodecenoyl-[acyl-carrier protein]_C23H39N2O8PRS | cytosol | - | FAEPRAA2165_03073 [iFap484_fbc2__G_FAEPRAA2165_03073] | -
enoyl-[acyl-carrier-protein] reductase (NADPH) (n-C12:1) | H+ + NADPH_C21H30N7O17P3 + trans-3-cis-5-dodecenoyl-[acyl-carrier protein]_C23H39N2O8PRS -> NADP+_C21H28N7O17P3 + cis-dodec-5-enoyl-[acyl-carrier protein] (n-C12:1)_C23H41N2O8PRS | cytosol | - | FAEPRAA2165_03068 [iFap484_fbc2__G_FAEPRAA2165_03068] | -
3-oxoacyl-[acyl-carrier-protein] synthase (n-C14:1) | H+ + Malonyl-[acyl-carrier protein]_C14H22N2O10PRS + cis-dodec-5-enoyl-[acyl-carrier protein] (n-C12:1)_C23H41N2O8PRS -> CO2_CO2 + acyl carrier protein_C11H21N2O7PRS + 3-oxo-cis-myristol-7-eoyl-[acyl-carrier protein]_C25H43N2O9PRS | cytosol | - | FAEPRAA2165_03072 [iFap484_fbc2__G_FAEPRAA2165_03072] | -
3-oxoacyl-[acyl-carrier-protein] reductase (n-C14:1) | H+ + NADPH_C21H30N7O17P3 + 3-oxo-cis-myristol-7-eoyl-[acyl-carrier protein]_C25H43N2O9PRS -> NADP+_C21H28N7O17P3 + (R)-3-hydroxy-cis-myristol-7-eoyl-[acyl-carrier protein]_C25H45N2O9PRS | cytosol | - | FAEPRAA2165_00678 [iFap484_fbc2__G_FAEPRAA2165_00678] and FAEPRAA2165_03071 [iFap484_fbc2__G_FAEPRAA2165_03071] | -
3-hydroxyacyl-[acyl-carrier-protein] dehydratase (n-C14:1) | (R)-3-hydroxy-cis-myristol-7-eoyl-[acyl-carrier protein]_C25H45N2O9PRS -> H2O_H2O + trans-3-cis-7-myristoleoyl-[acyl-carrier protein]_C25H43N2O8PRS | cytosol | - | FAEPRAA2165_03073 [iFap484_fbc2__G_FAEPRAA2165_03073] | -
enoyl-[acyl-carrier-protein] reductase (NADPH) (n-C14:1) | H+ + NADPH_C21H30N7O17P3 + trans-3-cis-7-myristoleoyl-[acyl-carrier protein]_C25H43N2O8PRS -> NADP+_C21H28N7O17P3 + cis-tetradec-7-enoyl-[acyl-carrier protein] (n-C14:1)_C25H45N2O8PRS | cytosol | - | FAEPRAA2165_03068 [iFap484_fbc2__G_FAEPRAA2165_03068] | -
3-oxoacyl-[acyl-carrier-protein] synthase (n-C16:1) | H+ + Malonyl-[acyl-carrier protein]_C14H22N2O10PRS + cis-tetradec-7-enoyl-[acyl-carrier protein] (n-C14:1)_C25H45N2O8PRS -> CO2_CO2 + acyl carrier protein_C11H21N2O7PRS + 3-oxo-cis-palm-9-eoyl-[acyl-carrier protein]_C27H47N2O9PRS | cytosol | - | FAEPRAA2165_03072 [iFap484_fbc2__G_FAEPRAA2165_03072] | -
3-oxoacyl-[acyl-carrier-protein] reductase (n-C16:1) | H+ + NADPH_C21H30N7O17P3 + 3-oxo-cis-palm-9-eoyl-[acyl-carrier protein]_C27H47N2O9PRS -> NADP+_C21H28N7O17P3 + (R)-3-hydroxy-cis-palm-9-eoyl-[acyl-carrier protein]_C27H49N2O9PRS | cytosol | - | FAEPRAA2165_00678 [iFap484_fbc2__G_FAEPRAA2165_00678] and FAEPRAA2165_03071 [iFap484_fbc2__G_FAEPRAA2165_03071] | -
3-hydroxyacyl-[acyl-carrier-protein] dehydratase (n-C16:1) | (R)-3-hydroxy-cis-palm-9-eoyl-[acyl-carrier protein]_C27H49N2O9PRS -> H2O_H2O + trans-3-cis-9-palmitoleoyl-[acyl-carrier protein]_C27H47N2O8PRS | cytosol | - | FAEPRAA2165_03073 [iFap484_fbc2__G_FAEPRAA2165_03073] | -
enoyl-[acyl-carrier-protein] reductase (NADPH) (n-C16:1) | H+ + NADPH_C21H30N7O17P3 + trans-3-cis-9-palmitoleoyl-[acyl-carrier protein]_C27H47N2O8PRS -> NADP+_C21H28N7O17P3 + cis-hexadec-9-enoyl-[acyl-carrier protein] (n-C16:1)_C27H49N2O8PRS | cytosol | - | FAEPRAA2165_03068 [iFap484_fbc2__G_FAEPRAA2165_03068] | -
3-oxoacyl-[acyl-carrier-protein] synthase (n-C18:1) | H+ + Malonyl-[acyl-carrier protein]_C14H22N2O10PRS + cis-hexadec-9-enoyl-[acyl-carrier protein] (n-C16:1)_C27H49N2O8PRS -> CO2_CO2 + acyl carrier protein_C11H21N2O7PRS + 3-oxo-cis-vacc-11-enoyl-[acyl-carrier protein]_C29H51N2O9PRS | cytosol | - | FAEPRAA2165_03072 [iFap484_fbc2__G_FAEPRAA2165_03072] | -
3-oxoacyl-[acyl-carrier-protein] reductase (n-C18:1) | H+ + NADPH_C21H30N7O17P3 + 3-oxo-cis-vacc-11-enoyl-[acyl-carrier protein]_C29H51N2O9PRS -> NADP+_C21H28N7O17P3 + (R)-3-hydroxy-cis-vacc-11-enoyl-[acyl-carrier protein]_C29H53N2O9PRS | cytosol | - | FAEPRAA2165_00678 [iFap484_fbc2__G_FAEPRAA2165_00678] and FAEPRAA2165_03071 [iFap484_fbc2__G_FAEPRAA2165_03071] | -
3-hydroxyacyl-[acyl-carrier-protein] dehydratase (n-C18:1) | (R)-3-hydroxy-cis-vacc-11-enoyl-[acyl-carrier protein]_C29H53N2O9PRS -> H2O_H2O + trans-3-cis-11-vacceoyl-[acyl-carrier protein]_C29H51N2O8PRS | cytosol | - | FAEPRAA2165_03073 [iFap484_fbc2__G_FAEPRAA2165_03073] | -
enoyl-[acyl-carrier-protein] reductase (NADPH) (n-C18:1) | H+ + NADPH_C21H30N7O17P3 + trans-3-cis-11-vacceoyl-[acyl-carrier protein]_C29H51N2O8PRS -> NADP+_C21H28N7O17P3 + cis-octadec-11-enoyl-[acyl-carrier protein] (n-C18:1)_C29H53N2O8PRS | cytosol | - | FAEPRAA2165_03068 [iFap484_fbc2__G_FAEPRAA2165_03068] | -
enoyl-[acyl-carrier-protein] reductase (NADH) (n-C18:1) | H+ + NADH_C21H29N7O14P2 + trans-3-cis-11-vacceoyl-[acyl-carrier protein]_C29H51N2O8PRS -> NAD+_C21H27N7O14P2 + cis-octadec-11-enoyl-[acyl-carrier protein] (n-C18:1)_C29H53N2O8PRS | cytosol | - | FAEPRAA2165_03068 [iFap484_fbc2__G_FAEPRAA2165_03068] | -
enoyl-[acyl-carrier-protein] reductase (NADH) (n-C16:1) | H+ + NADH_C21H29N7O14P2 + trans-3-cis-9-palmitoleoyl-[acyl-carrier protein]_C27H47N2O8PRS -> NAD+_C21H27N7O14P2 + cis-hexadec-9-enoyl-[acyl-carrier protein] (n-C16:1)_C27H49N2O8PRS | cytosol | - | FAEPRAA2165_03068 [iFap484_fbc2__G_FAEPRAA2165_03068] | -
enoyl-[acyl-carrier-protein] reductase (NADH) (n-C14:1) | H+ + NADH_C21H29N7O14P2 + trans-3-cis-7-myristoleoyl-[acyl-carrier protein]_C25H43N2O8PRS -> NAD+_C21H27N7O14P2 + cis-tetradec-7-enoyl-[acyl-carrier protein] (n-C14:1)_C25H45N2O8PRS | cytosol | - | FAEPRAA2165_03068 [iFap484_fbc2__G_FAEPRAA2165_03068] | -
enoyl-[acyl-carrier-protein] reductase (NADH) (n-C12:1) | H+ + NADH_C21H29N7O14P2 + trans-3-cis-5-dodecenoyl-[acyl-carrier protein]_C23H39N2O8PRS -> NAD+_C21H27N7O14P2 + cis-dodec-5-enoyl-[acyl-carrier protein] (n-C12:1)_C23H41N2O8PRS | cytosol | - | FAEPRAA2165_03068 [iFap484_fbc2__G_FAEPRAA2165_03068] | -
3-hydroxyacyl-[acyl-carrier-protein] dehydratase (n-C8:0) | (R)-3-Hydroxyoctanoyl-[acyl-carrier protein]_C19H35N2O9PRS -> H2O_H2O + trans-Oct-2-enoyl-[acyl-carrier protein]_C19H33N2O8PRS | cytosol | - | FAEPRAA2165_03073 [iFap484_fbc2__G_FAEPRAA2165_03073] | -
enoyl-[acyl-carrier-protein] reductase (NADPH) (n-C8:0) | H+ + NADPH_C21H30N7O17P3 + trans-Oct-2-enoyl-[acyl-carrier protein]_C19H33N2O8PRS -> NADP+_C21H28N7O17P3 + Octanoyl-ACP (n-C8:0ACP)_C19H35N2O8PRS | cytosol | - | FAEPRAA2165_03068 [iFap484_fbc2__G_FAEPRAA2165_03068] | -
3-oxoacyl-[acyl-carrier-protein] synthase (n-C10:0) | H+ + Malonyl-[acyl-carrier protein]_C14H22N2O10PRS + Octanoyl-ACP (n-C8:0ACP)_C19H35N2O8PRS -> CO2_CO2 + acyl carrier protein_C11H21N2O7PRS + 3-Oxodecanoyl-[acyl-carrier protein]_C21H37N2O9PRS | cytosol | - | FAEPRAA2165_03072 [iFap484_fbc2__G_FAEPRAA2165_03072] | -
enoyl-[acyl-carrier-protein] reductase (NADH) (n-C8:0) | H+ + NADH_C21H29N7O14P2 + trans-Oct-2-enoyl-[acyl-carrier protein]_C19H33N2O8PRS -> NAD+_C21H27N7O14P2 + Octanoyl-ACP (n-C8:0ACP)_C19H35N2O8PRS | cytosol | - | FAEPRAA2165_03068 [iFap484_fbc2__G_FAEPRAA2165_03068] | -
3-hydroxyacyl-[acyl-carrier-protein] dehydratase (n-C6:0) | (R)-3-Hydroxyhexanoyl-[acyl-carrier protein]_C17H31N2O9PRS -> H2O_H2O + trans-Hex-2-enoyl-[acyl-carrier protein]_C17H29N2O8PRS | cytosol | - | FAEPRAA2165_03073 [iFap484_fbc2__G_FAEPRAA2165_03073] | -
enoyl-[acyl-carrier-protein] reductase (NADPH) (n-C6:0) | H+ + NADPH_C21H30N7O17P3 + trans-Hex-2-enoyl-[acyl-carrier protein]_C17H29N2O8PRS -> NADP+_C21H28N7O17P3 + Hexanoyl-ACP (n-C6:0ACP)_C17H31N2O8PRS | cytosol | - | FAEPRAA2165_03068 [iFap484_fbc2__G_FAEPRAA2165_03068] | -
3-oxoacyl-[acyl-carrier-protein] synthase (n-C8:0) | H+ + Malonyl-[acyl-carrier protein]_C14H22N2O10PRS + Hexanoyl-ACP (n-C6:0ACP)_C17H31N2O8PRS -> CO2_CO2 + acyl carrier protein_C11H21N2O7PRS + 3-Oxooctanoyl-[acyl-carrier protein]_C19H33N2O9PRS | cytosol | - | FAEPRAA2165_03072 [iFap484_fbc2__G_FAEPRAA2165_03072] | -
enoyl-[acyl-carrier-protein] reductase (NADH) (n-C6:0) | H+ + NADH_C21H29N7O14P2 + trans-Hex-2-enoyl-[acyl-carrier protein]_C17H29N2O8PRS -> NAD+_C21H27N7O14P2 + Hexanoyl-ACP (n-C6:0ACP)_C17H31N2O8PRS | cytosol | - | FAEPRAA2165_03068 [iFap484_fbc2__G_FAEPRAA2165_03068] | -
3-hydroxyacyl-[acyl-carrier-protein] dehydratase (n-C4:0) | (3R)-3-Hydroxyacyl-[acyl-carrier protein]_C15H27N2O9PRS -> H2O_H2O + But-2-enoyl-[acyl-carrier protein]_C15H25N2O8PRS | cytosol | - | FAEPRAA2165_03073 [iFap484_fbc2__G_FAEPRAA2165_03073] | -
enoyl-[acyl-carrier-protein] reductase (NADPH) (n-C4:0) | H+ + NADPH_C21H30N7O17P3 + But-2-enoyl-[acyl-carrier protein]_C15H25N2O8PRS -> NADP+_C21H28N7O17P3 + Butyryl-ACP (n-C4:0ACP)_C15H27N2O8PRS | cytosol | - | FAEPRAA2165_03068 [iFap484_fbc2__G_FAEPRAA2165_03068] | -
3-oxoacyl-[acyl-carrier-protein] synthase (n-C6:0) | H+ + Malonyl-[acyl-carrier protein]_C14H22N2O10PRS + Butyryl-ACP (n-C4:0ACP)_C15H27N2O8PRS -> CO2_CO2 + acyl carrier protein_C11H21N2O7PRS + 3-Oxohexanoyl-[acyl-carrier protein]_C17H29N2O9PRS | cytosol | - | FAEPRAA2165_03072 [iFap484_fbc2__G_FAEPRAA2165_03072] | -
enoyl-[acyl-carrier-protein] reductase (NADH) (n-C4:0) | H+ + NADH_C21H29N7O14P2 + But-2-enoyl-[acyl-carrier protein]_C15H25N2O8PRS -> NAD+_C21H27N7O14P2 + Butyryl-ACP (n-C4:0ACP)_C15H27N2O8PRS | cytosol | - | FAEPRAA2165_03068 [iFap484_fbc2__G_FAEPRAA2165_03068] | -
acetyl-CoA carboxylase | ATP_C10H16N5O13P3 + Acetyl-CoA_C23H38N7O17P3S + Bicarbonate_CH2O3 -> ADP_C10H15N5O10P2 + H+ + Phosphate_H3O4P + Malonyl-CoA_C24H33N7O19P3S | cytosol | - | BIFADO_00488 [iBif452_fbc2__G_BIFADO_00488] | -
beta-ketoacyl-ACP synthase (2) | H+ + Acetyl-CoA_C23H38N7O17P3S + Malonyl-[acyl-carrier protein]_C14H22N2O10PRS -> CO2_CO2 + Coenzyme A_C21H36N7O16P3S + Acetoacetyl-ACP_C15H25N2O9PRS | cytosol | - | BIFADO_00490 [iBif452_fbc2__G_BIFADO_00490] | -
Acetyl-CoA ACP transacylase | Acetyl-CoA_C23H38N7O17P3S + acyl carrier protein_C11H21N2O7PRS <-> Coenzyme A_C21H36N7O16P3S + Acetyl-ACP_C13H23N2O8PRS | cytosol | - | BIFADO_00490 [iBif452_fbc2__G_BIFADO_00490] | -
3-oxoacyl-[acyl-carrier-protein] reductase (n-C4:0) | H+ + NADPH_C21H30N7O17P3 + Acetoacetyl-ACP_C15H25N2O9PRS <-> NADP+_C21H28N7O17P3 + (3R)-3-Hydroxyacyl-[acyl-carrier protein]_C15H27N2O9PRS | cytosol | - | BIFADO_00098 [iBif452_fbc2__G_BIFADO_00098] and BIFADO_00490 [iBif452_fbc2__G_BIFADO_00490] | -
3-oxoacyl-[acyl-carrier-protein] reductase (n-C6:0) | H+ + NADPH_C21H30N7O17P3 + 3-Oxohexanoyl-[acyl-carrier protein]_C17H29N2O9PRS <-> NADP+_C21H28N7O17P3 + (R)-3-Hydroxyhexanoyl-[acyl-carrier protein]_C17H31N2O9PRS | cytosol | - | BIFADO_00098 [iBif452_fbc2__G_BIFADO_00098] and BIFADO_00490 [iBif452_fbc2__G_BIFADO_00490] | -
3-oxoacyl-[acyl-carrier-protein] reductase (n-C8:0) | H+ + NADPH_C21H30N7O17P3 + 3-Oxooctanoyl-[acyl-carrier protein]_C19H33N2O9PRS <-> NADP+_C21H28N7O17P3 + (R)-3-Hydroxyoctanoyl-[acyl-carrier protein]_C19H35N2O9PRS | cytosol | - | BIFADO_00098 [iBif452_fbc2__G_BIFADO_00098] and BIFADO_00490 [iBif452_fbc2__G_BIFADO_00490] | -
3-oxoacyl-[acyl-carrier-protein] reductase (n-C10:0) | H+ + NADPH_C21H30N7O17P3 + 3-Oxodecanoyl-[acyl-carrier protein]_C21H37N2O9PRS <-> NADP+_C21H28N7O17P3 + (R)-3-Hydroxydecanoyl-[acyl-carrier protein]_C21H39N2O9PRS | cytosol | - | BIFADO_00098 [iBif452_fbc2__G_BIFADO_00098] and BIFADO_00490 [iBif452_fbc2__G_BIFADO_00490] | -
3-oxoacyl-[acyl-carrier-protein] reductase (n-C12:0) | H+ + NADPH_C21H30N7O17P3 + 3-Oxododecanoyl-[acyl-carrier protein]_C23H41N2O9PRS <-> NADP+_C21H28N7O17P3 + (R)-3-Hydroxydodecanoyl-[acyl-carrier protein]_C23H43N2O9PRS | cytosol | - | BIFADO_00098 [iBif452_fbc2__G_BIFADO_00098] and BIFADO_00490 [iBif452_fbc2__G_BIFADO_00490] | -
3-oxoacyl-[acyl-carrier-protein] reductase (n-C14:0) | H+ + NADPH_C21H30N7O17P3 + 3-Oxotetradecanoyl-[acyl-carrier protein]_C25H45N2O9PRS <-> NADP+_C21H28N7O17P3 + (R)-3-Hydroxytetradecanoyl-[acyl-carrier protein]_C25H47N2O9PRS | cytosol | - | BIFADO_00098 [iBif452_fbc2__G_BIFADO_00098] and BIFADO_00490 [iBif452_fbc2__G_BIFADO_00490] | -
3-oxoacyl-[acyl-carrier-protein] reductase (n-C16:0) | H+ + NADPH_C21H30N7O17P3 + 3-Oxohexadecanoyl-[acyl-carrier protein]_C27H49N2O9PRS <-> NADP+_C21H28N7O17P3 + R-3-hydroxypalmitoyl-[acyl-carrier protein]_C27H51N2O9PRS | cytosol | - | BIFADO_00098 [iBif452_fbc2__G_BIFADO_00098] and BIFADO_00490 [iBif452_fbc2__G_BIFADO_00490] | -
3-oxoacyl-[acyl-carrier-protein] reductase (n-C18:0) | H+ + NADPH_C21H30N7O17P3 + 3-Oxooctadecanoyl-[acyl-carrier protein]_C29H53N2O9PRS <-> NADP+_C21H28N7O17P3 + (R)-3-Hydroxyoctadecanoyl-[acyl-carrier protein]_C29H55N2O9PRS | cytosol | - | BIFADO_00098 [iBif452_fbc2__G_BIFADO_00098] and BIFADO_00490 [iBif452_fbc2__G_BIFADO_00490] | -
3-hydroxyacyl-[acyl-carrier-protein] dehydratase (n-C18:0) | (R)-3-Hydroxyoctadecanoyl-[acyl-carrier protein]_C29H55N2O9PRS -> H2O_H2O + trans-octadec-2-enoyl-[acyl-carrier protein]_C29H53N2O8PRS | cytosol | - | BIFADO_00490 [iBif452_fbc2__G_BIFADO_00490] | -
enoyl-[acyl-carrier-protein] reductase (NADPH) (n-C18:0) | H+ + NADPH_C21H30N7O17P3 + trans-octadec-2-enoyl-[acyl-carrier protein]_C29H53N2O8PRS -> NADP+_C21H28N7O17P3 + Octadecanoyl-ACP (n-C18:0ACP)_C29H55N2O8PRS | cytosol | - | BIFADO_00490 [iBif452_fbc2__G_BIFADO_00490] | -
enoyl-[acyl-carrier-protein] reductase (NADH) (n-C18:0) | H+ + NADH_C21H29N7O14P2 + trans-octadec-2-enoyl-[acyl-carrier protein]_C29H53N2O8PRS -> NAD+_C21H27N7O14P2 + Octadecanoyl-ACP (n-C18:0ACP)_C29H55N2O8PRS | cytosol | - | BIFADO_00490 [iBif452_fbc2__G_BIFADO_00490] | -
3-hydroxyacyl-[acyl-carrier-protein] dehydratase (n-C16:0) | R-3-hydroxypalmitoyl-[acyl-carrier protein]_C27H51N2O9PRS -> H2O_H2O + trans-Hexadec-2-enoyl-[acyl-carrier protein]_C27H49N2O8PRS | cytosol | - | BIFADO_00490 [iBif452_fbc2__G_BIFADO_00490] | -
enoyl-[acyl-carrier-protein] reductase (NADPH) (n-C16:0) | H+ + NADPH_C21H30N7O17P3 + trans-Hexadec-2-enoyl-[acyl-carrier protein]_C27H49N2O8PRS -> NADP+_C21H28N7O17P3 + Palmitoyl-ACP (n-C16:0ACP)_C27H51N2O8PRS | cytosol | - | BIFADO_00490 [iBif452_fbc2__G_BIFADO_00490] | -
3-oxoacyl-[acyl-carrier-protein] synthase (n-C18:0) | H+ + Malonyl-[acyl-carrier protein]_C14H22N2O10PRS + Palmitoyl-ACP (n-C16:0ACP)_C27H51N2O8PRS -> CO2_CO2 + acyl carrier protein_C11H21N2O7PRS + 3-Oxooctadecanoyl-[acyl-carrier protein]_C29H53N2O9PRS | cytosol | - | BIFADO_00490 [iBif452_fbc2__G_BIFADO_00490] | -
enoyl-[acyl-carrier-protein] reductase (NADH) (n-C16:0) | H+ + NADH_C21H29N7O14P2 + trans-Hexadec-2-enoyl-[acyl-carrier protein]_C27H49N2O8PRS -> NAD+_C21H27N7O14P2 + Palmitoyl-ACP (n-C16:0ACP)_C27H51N2O8PRS | cytosol | - | BIFADO_00490 [iBif452_fbc2__G_BIFADO_00490] | -
3-hydroxyacyl-[acyl-carrier-protein] dehydratase (n-C14:0) | (R)-3-Hydroxytetradecanoyl-[acyl-carrier protein]_C25H47N2O9PRS -> H2O_H2O + trans-Tetradec-2-enoyl-[acyl-carrier protein]_C25H45N2O8PRS | cytosol | - | BIFADO_00490 [iBif452_fbc2__G_BIFADO_00490] | -
enoyl-[acyl-carrier-protein] reductase (NADPH) (n-C14:0) | H+ + NADPH_C21H30N7O17P3 + trans-Tetradec-2-enoyl-[acyl-carrier protein]_C25H45N2O8PRS -> NADP+_C21H28N7O17P3 + Myristoyl-ACP (n-C14:0ACP)_C25H47N2O8PRS | cytosol | - | BIFADO_00490 [iBif452_fbc2__G_BIFADO_00490] | -
3-oxoacyl-[acyl-carrier-protein] synthase (n-C16:0) | H+ + Malonyl-[acyl-carrier protein]_C14H22N2O10PRS + Myristoyl-ACP (n-C14:0ACP)_C25H47N2O8PRS -> CO2_CO2 + acyl carrier protein_C11H21N2O7PRS + 3-Oxohexadecanoyl-[acyl-carrier protein]_C27H49N2O9PRS | cytosol | - | BIFADO_00490 [iBif452_fbc2__G_BIFADO_00490] | -
enoyl-[acyl-carrier-protein] reductase (NADH) (n-C14:0) | H+ + NADH_C21H29N7O14P2 + trans-Tetradec-2-enoyl-[acyl-carrier protein]_C25H45N2O8PRS -> NAD+_C21H27N7O14P2 + Myristoyl-ACP (n-C14:0ACP)_C25H47N2O8PRS | cytosol | - | BIFADO_00490 [iBif452_fbc2__G_BIFADO_00490] | -
3-hydroxyacyl-[acyl-carrier-protein] dehydratase (n-C12:0) | (R)-3-Hydroxydodecanoyl-[acyl-carrier protein]_C23H43N2O9PRS -> H2O_H2O + trans-Dodec-2-enoyl-[acyl-carrier protein]_C23H41N2O8PRS | cytosol | - | BIFADO_00490 [iBif452_fbc2__G_BIFADO_00490] | -
enoyl-[acyl-carrier-protein] reductase (NADPH) (n-C12:0) | H+ + NADPH_C21H30N7O17P3 + trans-Dodec-2-enoyl-[acyl-carrier protein]_C23H41N2O8PRS -> NADP+_C21H28N7O17P3 + Dodecanoyl-ACP (n-C12:0ACP)_C23H43N2O8PRS | cytosol | - | BIFADO_00490 [iBif452_fbc2__G_BIFADO_00490] | -
3-oxoacyl-[acyl-carrier-protein] synthase (n-C14:0) | H+ + Malonyl-[acyl-carrier protein]_C14H22N2O10PRS + Dodecanoyl-ACP (n-C12:0ACP)_C23H43N2O8PRS -> CO2_CO2 + acyl carrier protein_C11H21N2O7PRS + 3-Oxotetradecanoyl-[acyl-carrier protein]_C25H45N2O9PRS | cytosol | - | BIFADO_00490 [iBif452_fbc2__G_BIFADO_00490] | -
enoyl-[acyl-carrier-protein] reductase (NADH) (n-C12:0) | H+ + NADH_C21H29N7O14P2 + trans-Dodec-2-enoyl-[acyl-carrier protein]_C23H41N2O8PRS -> NAD+_C21H27N7O14P2 + Dodecanoyl-ACP (n-C12:0ACP)_C23H43N2O8PRS | cytosol | - | BIFADO_00490 [iBif452_fbc2__G_BIFADO_00490] | -
3-hydroxyacyl-[acyl-carrier-protein] dehydratase (n-C10:0) | (R)-3-Hydroxydecanoyl-[acyl-carrier protein]_C21H39N2O9PRS -> H2O_H2O + trans-Dec-2-enoyl-[acyl-carrier protein]_C21H37N2O8PRS | cytosol | - | BIFADO_00490 [iBif452_fbc2__G_BIFADO_00490] | -
enoyl-[acyl-carrier-protein] reductase (NADPH) (n-C10:0) | H+ + NADPH_C21H30N7O17P3 + trans-Dec-2-enoyl-[acyl-carrier protein]_C21H37N2O8PRS -> NADP+_C21H28N7O17P3 + Decanoyl-ACP (n-C10:0ACP)_C21H39N2O8PRS | cytosol | - | BIFADO_00490 [iBif452_fbc2__G_BIFADO_00490] | -
3-oxoacyl-[acyl-carrier-protein] synthase (n-C12:0) | H+ + Malonyl-[acyl-carrier protein]_C14H22N2O10PRS + Decanoyl-ACP (n-C10:0ACP)_C21H39N2O8PRS -> CO2_CO2 + acyl carrier protein_C11H21N2O7PRS + 3-Oxododecanoyl-[acyl-carrier protein]_C23H41N2O9PRS | cytosol | - | BIFADO_00490 [iBif452_fbc2__G_BIFADO_00490] | -
enoyl-[acyl-carrier-protein] reductase (NADH) (n-C10:0) | H+ + NADH_C21H29N7O14P2 + trans-Dec-2-enoyl-[acyl-carrier protein]_C21H37N2O8PRS -> NAD+_C21H27N7O14P2 + Decanoyl-ACP (n-C10:0ACP)_C21H39N2O8PRS | cytosol | - | BIFADO_00490 [iBif452_fbc2__G_BIFADO_00490] | -
3-hydroxyacyl-[acyl-carrier-protein] dehydratase (n-C8:0) | (R)-3-Hydroxyoctanoyl-[acyl-carrier protein]_C19H35N2O9PRS -> H2O_H2O + trans-Oct-2-enoyl-[acyl-carrier protein]_C19H33N2O8PRS | cytosol | - | BIFADO_00490 [iBif452_fbc2__G_BIFADO_00490] | -
enoyl-[acyl-carrier-protein] reductase (NADPH) (n-C8:0) | H+ + NADPH_C21H30N7O17P3 + trans-Oct-2-enoyl-[acyl-carrier protein]_C19H33N2O8PRS -> NADP+_C21H28N7O17P3 + Octanoyl-ACP (n-C8:0ACP)_C19H35N2O8PRS | cytosol | - | BIFADO_00490 [iBif452_fbc2__G_BIFADO_00490] | -
3-oxoacyl-[acyl-carrier-protein] synthase (n-C10:0) | H+ + Malonyl-[acyl-carrier protein]_C14H22N2O10PRS + Octanoyl-ACP (n-C8:0ACP)_C19H35N2O8PRS -> CO2_CO2 + acyl carrier protein_C11H21N2O7PRS + 3-Oxodecanoyl-[acyl-carrier protein]_C21H37N2O9PRS | cytosol | - | BIFADO_00490 [iBif452_fbc2__G_BIFADO_00490] | -
enoyl-[acyl-carrier-protein] reductase (NADH) (n-C8:0) | H+ + NADH_C21H29N7O14P2 + trans-Oct-2-enoyl-[acyl-carrier protein]_C19H33N2O8PRS -> NAD+_C21H27N7O14P2 + Octanoyl-ACP (n-C8:0ACP)_C19H35N2O8PRS | cytosol | - | BIFADO_00490 [iBif452_fbc2__G_BIFADO_00490] | -
3-hydroxyacyl-[acyl-carrier-protein] dehydratase (n-C6:0) | (R)-3-Hydroxyhexanoyl-[acyl-carrier protein]_C17H31N2O9PRS -> H2O_H2O + trans-Hex-2-enoyl-[acyl-carrier protein]_C17H29N2O8PRS | cytosol | - | BIFADO_00490 [iBif452_fbc2__G_BIFADO_00490] | -
enoyl-[acyl-carrier-protein] reductase (NADPH) (n-C6:0) | H+ + NADPH_C21H30N7O17P3 + trans-Hex-2-enoyl-[acyl-carrier protein]_C17H29N2O8PRS -> NADP+_C21H28N7O17P3 + Hexanoyl-ACP (n-C6:0ACP)_C17H31N2O8PRS | cytosol | - | BIFADO_00490 [iBif452_fbc2__G_BIFADO_00490] | -
3-oxoacyl-[acyl-carrier-protein] synthase (n-C8:0) | H+ + Malonyl-[acyl-carrier protein]_C14H22N2O10PRS + Hexanoyl-ACP (n-C6:0ACP)_C17H31N2O8PRS -> CO2_CO2 + acyl carrier protein_C11H21N2O7PRS + 3-Oxooctanoyl-[acyl-carrier protein]_C19H33N2O9PRS | cytosol | - | BIFADO_00490 [iBif452_fbc2__G_BIFADO_00490] | -
enoyl-[acyl-carrier-protein] reductase (NADH) (n-C6:0) | H+ + NADH_C21H29N7O14P2 + trans-Hex-2-enoyl-[acyl-carrier protein]_C17H29N2O8PRS -> NAD+_C21H27N7O14P2 + Hexanoyl-ACP (n-C6:0ACP)_C17H31N2O8PRS | cytosol | - | BIFADO_00490 [iBif452_fbc2__G_BIFADO_00490] | -
3-hydroxyacyl-[acyl-carrier-protein] dehydratase (n-C4:0) | (3R)-3-Hydroxyacyl-[acyl-carrier protein]_C15H27N2O9PRS -> H2O_H2O + But-2-enoyl-[acyl-carrier protein]_C15H25N2O8PRS | cytosol | - | BIFADO_00490 [iBif452_fbc2__G_BIFADO_00490] | -
enoyl-[acyl-carrier-protein] reductase (NADPH) (n-C4:0) | H+ + NADPH_C21H30N7O17P3 + But-2-enoyl-[acyl-carrier protein]_C15H25N2O8PRS -> NADP+_C21H28N7O17P3 + Butyryl-ACP (n-C4:0ACP)_C15H27N2O8PRS | cytosol | - | BIFADO_00490 [iBif452_fbc2__G_BIFADO_00490] | -
3-oxoacyl-[acyl-carrier-protein] synthase (n-C6:0) | H+ + Malonyl-[acyl-carrier protein]_C14H22N2O10PRS + Butyryl-ACP (n-C4:0ACP)_C15H27N2O8PRS -> CO2_CO2 + acyl carrier protein_C11H21N2O7PRS + 3-Oxohexanoyl-[acyl-carrier protein]_C17H29N2O9PRS | cytosol | - | BIFADO_00490 [iBif452_fbc2__G_BIFADO_00490] | -
enoyl-[acyl-carrier-protein] reductase (NADH) (n-C4:0) | H+ + NADH_C21H29N7O14P2 + But-2-enoyl-[acyl-carrier protein]_C15H25N2O8PRS -> NAD+_C21H27N7O14P2 + Butyryl-ACP (n-C4:0ACP)_C15H27N2O8PRS | cytosol | - | BIFADO_00490 [iBif452_fbc2__G_BIFADO_00490] | -
3-oxoacyl-[acyl-carrier-protein] synthase (n-C12:1) | H+ + Malonyl-[acyl-carrier protein]_C14H22N2O10PRS + cis-dec-3-enoyl-[acyl-carrier protein] (n-C10:1)_C21H37N2O8PRS -> CO2_CO2 + acyl carrier protein_C11H21N2O7PRS + 3-oxo-cis-dodec-5-enoyl-[acyl-carrier protein]_C23H39N2O9PRS | cytosol | - | BIFADO_00490 [iBif452_fbc2__G_BIFADO_00490] | -
3-oxoacyl-[acyl-carrier-protein] reductase (n-C12:1) | H+ + NADPH_C21H30N7O17P3 + 3-oxo-cis-dodec-5-enoyl-[acyl-carrier protein]_C23H39N2O9PRS -> NADP+_C21H28N7O17P3 + (R)-3-hydroxy-cis-dodec-5-enoyl-[acyl-carrier protein]_C23H41N2O9PRS | cytosol | - | BIFADO_00098 [iBif452_fbc2__G_BIFADO_00098] and BIFADO_00490 [iBif452_fbc2__G_BIFADO_00490] | -
3-hydroxyacyl-[acyl-carrier-protein] dehydratase (n-C12:1) | (R)-3-hydroxy-cis-dodec-5-enoyl-[acyl-carrier protein]_C23H41N2O9PRS -> H2O_H2O + trans-3-cis-5-dodecenoyl-[acyl-carrier protein]_C23H39N2O8PRS | cytosol | - | BIFADO_00490 [iBif452_fbc2__G_BIFADO_00490] | -
enoyl-[acyl-carrier-protein] reductase (NADPH) (n-C12:1) | H+ + NADPH_C21H30N7O17P3 + trans-3-cis-5-dodecenoyl-[acyl-carrier protein]_C23H39N2O8PRS -> NADP+_C21H28N7O17P3 + cis-dodec-5-enoyl-[acyl-carrier protein] (n-C12:1)_C23H41N2O8PRS | cytosol | - | BIFADO_00490 [iBif452_fbc2__G_BIFADO_00490] | -
3-oxoacyl-[acyl-carrier-protein] synthase (n-C14:1) | H+ + Malonyl-[acyl-carrier protein]_C14H22N2O10PRS + cis-dodec-5-enoyl-[acyl-carrier protein] (n-C12:1)_C23H41N2O8PRS -> CO2_CO2 + acyl carrier protein_C11H21N2O7PRS + 3-oxo-cis-myristol-7-eoyl-[acyl-carrier protein]_C25H43N2O9PRS | cytosol | - | BIFADO_00490 [iBif452_fbc2__G_BIFADO_00490] | -
3-oxoacyl-[acyl-carrier-protein] reductase (n-C14:1) | H+ + NADPH_C21H30N7O17P3 + 3-oxo-cis-myristol-7-eoyl-[acyl-carrier protein]_C25H43N2O9PRS -> NADP+_C21H28N7O17P3 + (R)-3-hydroxy-cis-myristol-7-eoyl-[acyl-carrier protein]_C25H45N2O9PRS | cytosol | - | BIFADO_00098 [iBif452_fbc2__G_BIFADO_00098] and BIFADO_00490 [iBif452_fbc2__G_BIFADO_00490] | -
3-hydroxyacyl-[acyl-carrier-protein] dehydratase (n-C14:1) | (R)-3-hydroxy-cis-myristol-7-eoyl-[acyl-carrier protein]_C25H45N2O9PRS -> H2O_H2O + trans-3-cis-7-myristoleoyl-[acyl-carrier protein]_C25H43N2O8PRS | cytosol | - | BIFADO_00490 [iBif452_fbc2__G_BIFADO_00490] | -
enoyl-[acyl-carrier-protein] reductase (NADPH) (n-C14:1) | H+ + NADPH_C21H30N7O17P3 + trans-3-cis-7-myristoleoyl-[acyl-carrier protein]_C25H43N2O8PRS -> NADP+_C21H28N7O17P3 + cis-tetradec-7-enoyl-[acyl-carrier protein] (n-C14:1)_C25H45N2O8PRS | cytosol | - | BIFADO_00490 [iBif452_fbc2__G_BIFADO_00490] | -
3-oxoacyl-[acyl-carrier-protein] synthase (n-C16:1) | H+ + Malonyl-[acyl-carrier protein]_C14H22N2O10PRS + cis-tetradec-7-enoyl-[acyl-carrier protein] (n-C14:1)_C25H45N2O8PRS -> CO2_CO2 + acyl carrier protein_C11H21N2O7PRS + 3-oxo-cis-palm-9-eoyl-[acyl-carrier protein]_C27H47N2O9PRS | cytosol | - | BIFADO_00490 [iBif452_fbc2__G_BIFADO_00490] | -
3-oxoacyl-[acyl-carrier-protein] reductase (n-C16:1) | H+ + NADPH_C21H30N7O17P3 + 3-oxo-cis-palm-9-eoyl-[acyl-carrier protein]_C27H47N2O9PRS -> NADP+_C21H28N7O17P3 + (R)-3-hydroxy-cis-palm-9-eoyl-[acyl-carrier protein]_C27H49N2O9PRS | cytosol | - | BIFADO_00098 [iBif452_fbc2__G_BIFADO_00098] and BIFADO_00490 [iBif452_fbc2__G_BIFADO_00490] | -
3-hydroxyacyl-[acyl-carrier-protein] dehydratase (n-C16:1) | (R)-3-hydroxy-cis-palm-9-eoyl-[acyl-carrier protein]_C27H49N2O9PRS -> H2O_H2O + trans-3-cis-9-palmitoleoyl-[acyl-carrier protein]_C27H47N2O8PRS | cytosol | - | BIFADO_00490 [iBif452_fbc2__G_BIFADO_00490] | -
enoyl-[acyl-carrier-protein] reductase (NADPH) (n-C16:1) | H+ + NADPH_C21H30N7O17P3 + trans-3-cis-9-palmitoleoyl-[acyl-carrier protein]_C27H47N2O8PRS -> NADP+_C21H28N7O17P3 + cis-hexadec-9-enoyl-[acyl-carrier protein] (n-C16:1)_C27H49N2O8PRS | cytosol | - | BIFADO_00490 [iBif452_fbc2__G_BIFADO_00490] | -
3-oxoacyl-[acyl-carrier-protein] synthase (n-C18:1) | H+ + Malonyl-[acyl-carrier protein]_C14H22N2O10PRS + cis-hexadec-9-enoyl-[acyl-carrier protein] (n-C16:1)_C27H49N2O8PRS -> CO2_CO2 + acyl carrier protein_C11H21N2O7PRS + 3-oxo-cis-vacc-11-enoyl-[acyl-carrier protein]_C29H51N2O9PRS | cytosol | - | BIFADO_00490 [iBif452_fbc2__G_BIFADO_00490] | -
3-oxoacyl-[acyl-carrier-protein] reductase (n-C18:1) | H+ + NADPH_C21H30N7O17P3 + 3-oxo-cis-vacc-11-enoyl-[acyl-carrier protein]_C29H51N2O9PRS -> NADP+_C21H28N7O17P3 + (R)-3-hydroxy-cis-vacc-11-enoyl-[acyl-carrier protein]_C29H53N2O9PRS | cytosol | - | BIFADO_00098 [iBif452_fbc2__G_BIFADO_00098] and BIFADO_00490 [iBif452_fbc2__G_BIFADO_00490] | -
3-hydroxyacyl-[acyl-carrier-protein] dehydratase (n-C18:1) | (R)-3-hydroxy-cis-vacc-11-enoyl-[acyl-carrier protein]_C29H53N2O9PRS -> H2O_H2O + trans-3-cis-11-vacceoyl-[acyl-carrier protein]_C29H51N2O8PRS | cytosol | - | BIFADO_00490 [iBif452_fbc2__G_BIFADO_00490] | -
enoyl-[acyl-carrier-protein] reductase (NADPH) (n-C18:1) | H+ + NADPH_C21H30N7O17P3 + trans-3-cis-11-vacceoyl-[acyl-carrier protein]_C29H51N2O8PRS -> NADP+_C21H28N7O17P3 + cis-octadec-11-enoyl-[acyl-carrier protein] (n-C18:1)_C29H53N2O8PRS | cytosol | - | BIFADO_00490 [iBif452_fbc2__G_BIFADO_00490] | -
enoyl-[acyl-carrier-protein] reductase (NADH) (n-C18:1) | H+ + NADH_C21H29N7O14P2 + trans-3-cis-11-vacceoyl-[acyl-carrier protein]_C29H51N2O8PRS -> NAD+_C21H27N7O14P2 + cis-octadec-11-enoyl-[acyl-carrier protein] (n-C18:1)_C29H53N2O8PRS | cytosol | - | BIFADO_00490 [iBif452_fbc2__G_BIFADO_00490] | -
enoyl-[acyl-carrier-protein] reductase (NADH) (n-C16:1) | H+ + NADH_C21H29N7O14P2 + trans-3-cis-9-palmitoleoyl-[acyl-carrier protein]_C27H47N2O8PRS -> NAD+_C21H27N7O14P2 + cis-hexadec-9-enoyl-[acyl-carrier protein] (n-C16:1)_C27H49N2O8PRS | cytosol | - | BIFADO_00490 [iBif452_fbc2__G_BIFADO_00490] | -
enoyl-[acyl-carrier-protein] reductase (NADH) (n-C14:1) | H+ + NADH_C21H29N7O14P2 + trans-3-cis-7-myristoleoyl-[acyl-carrier protein]_C25H43N2O8PRS -> NAD+_C21H27N7O14P2 + cis-tetradec-7-enoyl-[acyl-carrier protein] (n-C14:1)_C25H45N2O8PRS | cytosol | - | BIFADO_00490 [iBif452_fbc2__G_BIFADO_00490] | -
enoyl-[acyl-carrier-protein] reductase (NADH) (n-C12:1) | H+ + NADH_C21H29N7O14P2 + trans-3-cis-5-dodecenoyl-[acyl-carrier protein]_C23H39N2O8PRS -> NAD+_C21H27N7O14P2 + cis-dodec-5-enoyl-[acyl-carrier protein] (n-C12:1)_C23H41N2O8PRS | cytosol | - | BIFADO_00490 [iBif452_fbc2__G_BIFADO_00490] | -

Genes: FAEPRAA2165_03067, FAEPRAA2165_03066, FAEPRAA2165_03065, FAEPRAA2165_01395, FAEPRAA2165_02879, FAEPRAA2165_03064, FAEPRAA2165_03070, FAEPRAA2165_03072, FAEPRAA2165_00678, FAEPRAA2165_03071, FAEPRAA2165_03073, FAEPRAA2165_03068, BIFADO_00490, BIFADO_00488, BIFADO_00098

Subsystem: Fatty Acids